Metabolic pathways - Cuniculiplasma divulgatum (part 4 of 4)
KEGG pathway cdiv01100
Organism: Cuniculiplasma divulgatum (Prokaryotes > Archaea > Thermoplasmatota > Cuniculiplasma)
The steps and any description are KEGG's general ones. This genome's genes are matched to them by orthology.

[Further reactions]
  3-Sulfinylpyruvate <=> 3-Sulfino-L-alanine. 3-Sulfino-L-alanine + 2-Oxoglutarate <=> 3-Sulfinylpyruvate + L-Glutamate (R02619, EC 2.6.1.1). Catalysed by aspartate aminotransferase: CPM_0809.
  3-Sulfino-L-alanine <=> Hypotaurine. 3-Sulfino-L-alanine <=> Hypotaurine + CO2 (R02466, EC 4.1.1.15). Catalysed by glutamate decarboxylase: CPM_1418.
  Taurine <=> L-Cysteate. L-Cysteate <=> Taurine + CO2 (R01682, EC 4.1.1.15). Catalysed by glutamate decarboxylase: CPM_1418.
  Mercaptopyruvate <=> L-Cysteine. L-Cysteine + 2-Oxoglutarate <=> Mercaptopyruvate + Glutamate (R00896, EC 2.6.1.1). Catalysed by aspartate aminotransferase: CPM_0809.
  Phosphoenolpyruvate <=> Pyruvate. Nucleoside triphosphate + Pyruvate <=> NDP + Phosphoenolpyruvate (R02320, EC 2.7.1.40). Catalysed by pyruvate kinase: CPM_1477.
  L-Threonine O-3-phosphate <=> D-1-Aminopropan-2-ol O-phosphate. L-Threonine O-3-phosphate <=> D-1-Aminopropan-2-ol O-phosphate + CO2 (R06530, EC 4.1.1.81). Catalysed by threonine-phosphate decarboxylase: CPM_1091.
  2-Oxoglutarate <=> Succinyl-CoA. 2-Oxoglutarate + CoA + NAD+ <=> Succinyl-CoA + CO2 + NADH + H+ (R08549, EC 1.2.1.105). Catalysed by dihydrolipoyl dehydrogenase: CPM_0087, CPM_0219.
  D-Glutamate <=> D-Glutamine. D-Glutamine + H2O <=> D-Glutamate + Ammonia (R01579, EC 3.5.1.2). Catalysed by phosphoribosylformylglycinamidine synthase subunit PurQ / glutaminase: CPM_1380.
  5'-Methylthioadenosine <=> 5'-S-Methyl-5'-thioinosine. 5'-Methylthioadenosine + H2O <=> 5'-S-Methyl-5'-thioinosine + Ammonia (R09660, EC 3.5.4.31). Catalysed by 5-methylthioadenosine/S-adenosylhomocysteine deaminase: CPM_0750.
  2-Hydroxy-2,4-pentadienoate <=> 2-Hydroxy-6-oxonona-2,4-diene-1,9-dioate. 2-Hydroxy-2,4-pentadienoate + Succinate <=> 2-Hydroxy-6-oxonona-2,4-diene-1,9-dioate + H2O (R02603, EC 3.7.1.14). Catalysed by 2-hydroxy-6-oxonona-2,4-dienedioate hydrolase: CPM_0520.
  (S)-3-Hydroxyisobutyrate <=> (S)-Methylmalonate semialdehyde. (S)-3-Hydroxyisobutyrate + NAD+ <=> (S)-Methylmalonate semialdehyde + NADH + H+ (R05066, EC 1.1.1.31). Catalysed by 3-hydroxyisobutyrate dehydrogenase: CPM_1841.
  D-Phenylalanine <=> Phenylpyruvate. D-Phenylalanine + H2O + Quinone <=> Phenylpyruvate + Ammonia + Hydroquinone (R01374, EC 1.4.5.1). Catalysed by D-amino-acid dehydrogenase: CPM_0134.
  Phenylpyruvate <=> 2-Hydroxyphenylacetate. Phenylpyruvate + Oxygen <=> 2-Hydroxyphenylacetate + CO2 (R01372, EC 1.13.11.27). Catalysed by 4-hydroxyphenylpyruvate dioxygenase: CPM_0799.
  L-Phenylalanine <=> 2-Phenylacetamide. L-Phenylalanine + Oxygen <=> 2-Phenylacetamide + CO2 (R00698, EC 1.11.1.21). Catalysed by catalase-peroxidase: CPM_0104.
  4-Coumaryl alcohol <=> p-Hydroxyphenyl lignin (R04007, EC 1.11.1.21). Catalysed by catalase-peroxidase: CPM_0104.
  Coniferyl alcohol <=> Guaiacyl lignin (R02596, EC 1.11.1.21). Catalysed by catalase-peroxidase: CPM_0104.
  Sinapyl alcohol <=> Syringyl lignin (R03919, EC 1.11.1.21). Catalysed by catalase-peroxidase: CPM_0104.
  Itaconate <=> Itaconyl-CoA. ATP + Itaconate + CoA <=> ADP + Orthophosphate + Itaconyl-CoA (R02404, EC 6.2.1.5). Catalysed by succinyl-CoA synthetase alpha subunit: CPM_1357; succinyl-CoA synthetase beta subunit: CPM_1358.
  GDP <=> GTP. GTP + Pyruvate <=> GDP + Phosphoenolpyruvate (R00430, EC 2.7.1.40). Catalysed by pyruvate kinase: CPM_1477.
  GMP <=> Guanosine. ATP + Guanosine <=> ADP + GMP (R01228, EC 2.7.1.73). Catalysed by nucleoside kinase: CPM_1288.
  dGTP <=> dGMP. dGTP + H2O <=> dGMP + Diphosphate (R01855, EC 3.6.1.-). Catalysed by XTP/dITP diphosphohydrolase: CPM_1670.
  GTP <=> 7,8-Dihydroneopterin 2',3'-cyclic phosphate. GTP + H2O <=> 7,8-Dihydroneopterin 2',3'-cyclic phosphate + Formate + Diphosphate (R10348, EC 3.5.4.39). Catalysed by GTP cyclohydrolase IV: CPM_1080.
  Tetrahydrofolate <=> Folinic acid. Folinic acid + L-Glutamate <=> Tetrahydrofolate + N-Formyl-L-glutamate (R03189, EC 2.1.2.5). Catalysed by glutamate formiminotransferase / 5-formyltetrahydrofolate cyclo-ligase: CPM_0208.
  Folinic acid <=> 5,10-Methenyltetrahydrofolate. ATP + Folinic acid + H+ <=> ADP + Orthophosphate + 5,10-Methenyltetrahydrofolate (R02301, EC 6.3.3.2). Catalysed by glutamate formiminotransferase / 5-formyltetrahydrofolate cyclo-ligase: CPM_0208.
  Tetrahydrofolate <=> 5,10-Methenyltetrahydrofolate. 5'-Phosphoribosylglycinamide + 5,10-Methenyltetrahydrofolate + H2O <=> 5'-Phosphoribosyl-N-formylglycinamide + Tetrahydrofolate (R04326, EC 2.1.2.2). Catalysed by phosphoribosylglycinamide formyltransferase 1: CPM_1738.
  Thiosulfate <=> Sulfite. Thiosulfate + Cyanide ion <=> Sulfite + Thiocyanate (R01931, EC 2.8.1.1). Catalysed by thiosulfate/3-mercaptopyruvate sulfurtransferase: CPM_0851.
  P1,P4-Bis(5'-adenosyl)tetraphosphate <=> ATP. P1,P4-Bis(5'-adenosyl)tetraphosphate + H2O <=> ATP + AMP (R00184, EC 3.6.1.17). Catalysed by bis(5'-nucleosidyl)-tetraphosphatase: CPM_0431.
  dATP <=> dADP. dATP + Pyruvate <=> dADP + Phosphoenolpyruvate (R01138, EC 2.7.1.40). Catalysed by pyruvate kinase: CPM_1477.
  dADP <=> dAMP. ATP + dAMP <=> ADP + dADP (R01547, EC 2.7.4.3). Catalysed by adenylate kinase: CPM_1545; adenylate kinase: CPM_0359.
  Hydrogen sulfide <=> Sulfur. Hydrogen sulfide + NAD+ <=> Sulfur + NADH + H+ (R10419, EC 1.8.1.18). Catalysed by CoA-dependent NAD(P)H sulfur oxidoreductase: CPM_1150.
  Hydrogen sulfide <=> Sulfur. Hydrogen sulfide + NADP+ <=> Sulfur + NADPH + H+ (R10438, EC 1.8.1.18). Catalysed by CoA-dependent NAD(P)H sulfur oxidoreductase: CPM_1150.
  L-Methionine <=> L-Methionine S-oxide. L-Methionine + Thioredoxin disulfide + H2O <=> L-Methionine S-oxide + Thioredoxin (R02025, EC 1.8.4.14). Catalysed by L-methionine (R)-S-oxide reductase: CPM_0804.
  Cob(I)yrinate a,c diamide <=> Adenosyl cobyrinate a,c diamide. Cob(I)yrinate a,c diamide + ATP <=> Adenosyl cobyrinate a,c diamide + Triphosphate (R05220, EC 2.5.1.17). Catalysed by cob(I)alamin adenosyltransferase: CPM_1878.
  IMP <=> Inosine. ATP + Inosine <=> ADP + IMP (R01131, EC 2.7.1.73). Catalysed by nucleoside kinase: CPM_1288.
  D-Fructose 1-phosphate <=> Glycerone phosphate. D-Fructose 1-phosphate <=> Glycerone phosphate + D-Glyceraldehyde (R02568, EC 4.1.2.13). Catalysed by fructose 1,6-bisphosphate aldolase/phosphatase: CPM_1383.
  alpha-D-Glucose <=> beta-D-Glucose (R01602, EC 5.1.3.3). Catalysed by aldose 1-epimerase: CPM_1298.
  beta-D-Glucose <=> beta-D-Glucose 6-phosphate. ATP + beta-D-Glucose <=> ADP + beta-D-Glucose 6-phosphate (R01600, EC 2.7.1.2). Catalysed by glucokinase: CPM_0583.
  alpha-D-Glucose <=> Dextrin. Dextrin + H2O <=> D-Glucose + Dextrin (R01791, EC 3.2.1.3). Catalysed by glucoamylase: CPM_0471.
  CMP <=> Cytidine. ATP + Cytidine <=> ADP + CMP (R00513, EC 2.7.1.213). Catalysed by nucleoside kinase: CPM_1288.
  CDP <=> CMP. ATP + CMP <=> ADP + CDP (R00512, EC 2.7.4.25). Catalysed by CMP/dCMP kinase: CPM_1543.
  dUDP <=> dUMP. ATP + dUMP <=> ADP + dUDP (R02098, EC 2.7.4.9). Catalysed by dTMP kinase: CPM_0167.
  dUMP <=> dCMP. dCMP + H2O <=> dUMP + Ammonia (R01663, EC 3.5.4.12). Catalysed by dCMP deaminase: CPM_1384.
  L-Serine <=> 5,10-Methylenetetrahydromethanopterin. L-Serine + 5,6,7,8-Tetrahydromethanopterin <=> 5,10-Methylenetetrahydromethanopterin + Glycine + H2O (R09099, EC 2.1.2.1). Catalysed by glycine hydroxymethyltransferase: CPM_0478, CPM_1945.
  Chitobiose <=> N-Acetyl-D-glucosamine. Chitobiose + H2O <=> 2 N-Acetyl-D-glucosamine (R00022, EC 3.2.1.52). Catalysed by beta-N-acetylhexosaminidase: CPM_1642.
  Uroporphyrinogen I <=> Coproporphyrinogen I. Uroporphyrinogen I <=> Coproporphyrinogen I + 4 CO2 (R04972, EC 4.1.1.37). Catalysed by uroporphyrinogen decarboxylase: CPM_0829.
  Heme <=> Heme O. Heme + H2O + trans,trans-Farnesyl diphosphate <=> Heme O + Diphosphate (R07411, EC 2.5.1.141). Catalysed by heme o synthase: CPM_1309.
  alpha-D-Ribose 1-phosphate <=> D-Ribose 5-phosphate (R01057, EC 5.4.2.2). Catalysed by phosphomannomutase / phosphoglucomutase: CPM_0370.
  Riboflavin <=> FMN. CTP + Riboflavin <=> CDP + FMN (R08574, EC 2.7.1.161). Catalysed by riboflavin kinase, archaea type: CPM_1181.
  Thiamin diphosphate <=> Thiamin monophosphate. Thiamin diphosphate + H2O <=> Thiamin monophosphate + Orthophosphate (R00615, EC 3.6.1.15). Catalysed by nucleoside-triphosphatase: CPM_1188.
  Thiamin diphosphate <=> Thiamin triphosphate. Thiamin diphosphate + ADP <=> Thiamin triphosphate + AMP (R11319, EC 2.7.4.3). Catalysed by adenylate kinase: CPM_1545.
  Inositol 1-phosphate <=> myo-Inositol. Inositol 1-phosphate + H2O <=> myo-Inositol + Orthophosphate (R01185, EC 3.1.3.25). Catalysed by myo-inositol-1(or 4)-monophosphatase: CPM_1498.
  2-Polyprenyl-6-methoxy-1,4-benzoquinone <=> 2-Polyprenyl-3-methyl-6-methoxy-1,4-benzoquinone. 2-Polyprenyl-6-methoxy-1,4-benzoquinone + S-Adenosyl-L-methionine <=> 2-Polyprenyl-3-methyl-6-methoxy-1,4-benzoquinone + S-Adenosyl-L-homocysteine (R08774). Catalysed by demethylmenaquinone methyltransferase / 2-methoxy-6-polyprenyl-1,4-benzoquinol methylase: CPM_1487.
  Links Ubiquinol and Ubiquinone. 2 Ubiquinol + Oxygen + 4 H+ <=> 2 Ubiquinone + 2 H2O + 4 H+ (R11325, EC 7.1.1.7). Catalysed by cytochrome bd ubiquinol oxidase subunit I: CPM_0524, CPM_0595; cytochrome bd ubiquinol oxidase subunit II: CPM_0525.
  Sucrose <=> D-Glucose + D-Fructose. Sucrose + H2O <=> D-Fructose + D-Glucose (R00801, EC 3.2.1.20). Catalysed by alpha-glucosidase: CPM_1301, CPM_1613, CPM_1637.
  alpha,alpha-Trehalose <=> D-Glucose. alpha,alpha-Trehalose + H2O <=> 2 D-Glucose (R00010, EC 3.2.1.28). Catalysed by alpha,alpha-trehalase: CPM_0848.
  UDP-glucose <=> alpha,alpha'-Trehalose 6-phosphate. UDP-glucose + alpha-D-Glucose 6-phosphate <=> UDP + alpha,alpha'-Trehalose 6-phosphate (R02737, EC 2.4.1.15). Catalysed by trehalose 6-phosphate synthase/phosphatase: CPM_1524.
  alpha,alpha'-Trehalose 6-phosphate <=> alpha,alpha-Trehalose. alpha,alpha'-Trehalose 6-phosphate + H2O <=> alpha,alpha-Trehalose + Orthophosphate (R02778, EC 3.1.3.12). Catalysed by trehalose 6-phosphate phosphatase: CPM_1525; trehalose 6-phosphate synthase/phosphatase: CPM_1524.
  O-Succinyl-L-homoserine <=> 2-Oxobutanoate. O-Succinyl-L-homoserine + H2O <=> 2-Oxobutanoate + Succinate + Ammonia (R00999, EC 2.5.1.48). Catalysed by cystathionine gamma-synthase: CPM_0168, CPM_0697.
  O-Succinyl-L-homoserine <=> L-Homocysteine. O-Succinyl-L-homoserine + Hydrogen sulfide <=> L-Homocysteine + Succinate (R01288, EC 2.5.1.48). Catalysed by cystathionine gamma-synthase: CPM_0168, CPM_0697.
  3-Oxoadipate <=> 2-Maleylacetate. 3-Oxoadipate + NAD+ <=> 2-Maleylacetate + NADH + H+ (R02988, EC 1.3.1.32). Catalysed by maleylacetate reductase: CPM_0796.
  3-Oxoadipate <=> 2-Maleylacetate. 3-Oxoadipate + NADP+ <=> 2-Maleylacetate + NADPH + H+ (R02989, EC 1.3.1.32). Catalysed by maleylacetate reductase: CPM_0796.
  3-Hydroxyanthranilate <=> Cinnavalininate. 2 3-Hydroxyanthranilate + 4 Oxygen <=> Cinnavalininate + 2 Superoxide + 2 Hydrogen peroxide + 2 H+ (R02670, EC 1.11.1.21). Catalysed by catalase-peroxidase: CPM_0104.
  Nicotinate D-ribonucleotide <=> Nicotinate. Nicotinate D-ribonucleotide + Diphosphate + ADP + Orthophosphate <=> Nicotinate + 5-Phospho-alpha-D-ribose 1-diphosphate + ATP + H2O + H+ (R01724, EC 6.3.4.21). Catalysed by nicotinate phosphoribosyltransferase: CPM_1143.
  NAD+ <=> NADP+. ATP + NAD+ <=> ADP + NADP+ (R00104, EC 2.7.1.23). Catalysed by NAD+ kinase: CPM_1497.
  dGDP <=> dGTP. dGTP + Pyruvate <=> dGDP + Phosphoenolpyruvate (R01858, EC 2.7.1.40). Catalysed by pyruvate kinase: CPM_1477.
  dCDP <=> dCMP. ATP + dCMP <=> ADP + dCDP (R01665, EC 2.7.4.25). Catalysed by CMP/dCMP kinase: CPM_1543.
  L-Alanine <=> Pyruvate. L-Alanine + NAD+ + H2O <=> Pyruvate + Ammonia + NADH + H+ (R00396, EC 1.4.1.1). Catalysed by alanine dehydrogenase: CPM_1863.
  L-Citrulline <=> L-Arginine. L-Arginine + H2O <=> L-Citrulline + Ammonia (R00552, EC 3.5.3.6). Catalysed by arginine deiminase: CPM_0634.
  Indole <=> L-Tryptophan. L-Serine + Indole <=> L-Tryptophan + H2O (R00674, EC 4.2.1.20). Catalysed by tryptophan synthase alpha chain: CPM_1485; tryptophan synthase beta chain: CPM_1486.
  D-Glucono-1,5-lactone <=> beta-D-Glucose. beta-D-Glucose + NAD+ <=> D-Glucono-1,5-lactone + NADH + H+ (R01520, EC 1.1.1.47). Catalysed by glucose 1-dehydrogenase: CPM_1797.
  D-Glucono-1,5-lactone <=> beta-D-Glucose. beta-D-Glucose + NADP+ <=> D-Glucono-1,5-lactone + NADPH + H+ (R01521, EC 1.1.1.47). Catalysed by glucose 1-dehydrogenase: CPM_1797.
  D-Glucono-1,5-lactone <=> D-Glucose. D-Glucose + NADP+ <=> D-Glucono-1,5-lactone + NADPH + H+ (R07147, EC 1.1.1.360). Catalysed by glucose/galactose 1-dehydrogenase (NADP+): CPM_0706.
  3-Oxopimeloyl-CoA <=> Glutaryl-CoA. 3-Oxopimeloyl-CoA + CoA <=> Glutaryl-CoA + Acetyl-CoA (R05586, EC 2.3.1.16). Catalysed by acetyl-CoA acyltransferase: CPM_1816, CPM_1874.
  alpha-Maltose 1-phosphate <=> Amylose. alpha-Maltose 1-phosphate + Amylose(n) <=> Orthophosphate + Amylose(n+2) (R09994, EC 2.4.99.16). Catalysed by starch synthase (maltosyl-transferring): CPM_1881.
  Starch <=> alpha-D-Glucose. Starch + H2O <=> D-Glucose + Starch (R01790, EC 3.2.1.3). Catalysed by glucoamylase: CPM_0471.
  Starch <=> Dextrin. Starch <=> Dextrin + Maltose (R02112, EC 3.2.1.1, 3.2.1.133). Catalysed by cyclomaltodextrinase / maltogenic alpha-amylase / neopullulanase: CPM_1614; maltose alpha-D-glucosyltransferase / alpha-amylase: CPM_1880.
  Cyclomaltodextrin <=> Maltodextrin. Cyclomaltodextrin + H2O <=> Maltodextrin (R03122, EC 3.2.1.54). Catalysed by cyclomaltodextrinase / maltogenic alpha-amylase / neopullulanase: CPM_1614.
  Maltodextrin <=> Maltose. Maltodextrin + H2O <=> Maltose (R11262, EC 3.2.1.1, 3.2.1.133). Catalysed by cyclomaltodextrinase / maltogenic alpha-amylase / neopullulanase: CPM_1614; maltose alpha-D-glucosyltransferase / alpha-amylase: CPM_1880.
  Maltose <=> D-Glucose. Maltose + H2O <=> 2 D-Glucose (R00028, EC 3.2.1.20). Catalysed by alpha-glucosidase: CPM_1301, CPM_1613, CPM_1637.
  Maltose <=> alpha,alpha-Trehalose (R01557, EC 5.4.99.16). Catalysed by maltose alpha-D-glucosyltransferase / alpha-amylase: CPM_1880.
  Maltose <=> alpha-Maltose 1-phosphate. ATP + Maltose <=> ADP + alpha-Maltose 1-phosphate (R09945, EC 2.7.1.175). Catalysed by maltokinase: CPM_1879.
  S-Adenosyl-L-homocysteine <=> S-Inosyl-L-homocysteine. S-Adenosyl-L-homocysteine + H2O <=> S-Inosyl-L-homocysteine + Ammonia (R00193, EC 3.5.4.28). Catalysed by 5-methylthioadenosine/S-adenosylhomocysteine deaminase: CPM_0750.
  O-Acetyl-L-serine <=> S-Sulfo-L-cysteine. O-Acetyl-L-serine + Thiosulfate <=> S-Sulfo-L-cysteine + Acetate (R03132, EC 2.5.1.144). Catalysed by S-sulfo-L-cysteine synthase (O-acetyl-L-serine-dependent): CPM_0855.
  Reduced FMN <=> Prenylated FMNH2. Dimethylallyl phosphate + Reduced FMN <=> Prenylated FMNH2 + Orthophosphate (R11225, EC 2.5.1.129). Catalysed by flavin prenyltransferase: CPM_0315.
  Propanoate <=> Propanoyl-CoA. ATP + Propanoate + CoA <=> ADP + Orthophosphate + Propanoyl-CoA (R00920, EC 6.2.1.13). Catalysed by acetate---CoA ligase (ADP-forming): CPM_0225.
  Propanoate <=> Propanoyl-CoA. ATP + Propanoate + CoA <=> AMP + Diphosphate + Propanoyl-CoA (R00925, EC 6.2.1.1). Catalysed by acetyl-CoA synthetase: CPM_0020, CPM_1921.
  Propanoate <=> Propanoyl-CoA. Acetyl-CoA + Propanoate <=> Acetate + Propanoyl-CoA (R00928, EC 2.8.3.1). Catalysed by propionate CoA-transferase: CPM_1073.
  myo-Inositol 4-phosphate <=> myo-Inositol. myo-Inositol 4-phosphate + H2O <=> myo-Inositol + Orthophosphate (R01186, EC 3.1.3.25). Catalysed by myo-inositol-1(or 4)-monophosphatase: CPM_1498.
  3,4-Dihydroxymandelaldehyde <=> 3,4-Dihydroxyphenylethyleneglycol. 3,4-Dihydroxyphenylethyleneglycol + NAD+ <=> 3,4-Dihydroxymandelaldehyde + NADH + H+ (R04880, EC 1.1.1.1). Catalysed by alcohol dehydrogenase, propanol-preferring: CPM_1208.
  N-Methylhydantoin <=> N-Carbamoylsarcosine. ATP + N-Methylhydantoin + 2 H2O <=> ADP + Orthophosphate + N-Carbamoylsarcosine (R03187, EC 3.5.2.14). Catalysed by N-methylhydantoinase A: CPM_0696; N-methylhydantoinase B: CPM_0695.
  L-Glutamate 5-semialdehyde <=> L-Glutamate. L-Glutamate 5-semialdehyde + NAD+ + H2O <=> L-Glutamate + NADH + H+ (R00245, EC 1.2.1.88). Catalysed by 1-pyrroline-5-carboxylate dehydrogenase: CPM_1334.
  Lactose <=> alpha-D-Glucose + D-Galactose. Lactose + H2O <=> alpha-D-Glucose + D-Galactose (R01678, EC 3.2.1.23). Catalysed by beta-galactosidase: CPM_0129, CPM_0938, CPM_1620.
  sn-Glycerol 3-phosphate <=> Glycerone phosphate. sn-Glycerol 3-phosphate + FAD <=> Glycerone phosphate + FADH2 (R00848, EC 1.1.5.3). Catalysed by glycerol-3-phosphate dehydrogenase: CPM_0517.
  N-Acetyl-D-glucosamine 6-phosphate <=> D-Glucosamine 6-phosphate. N-Acetyl-D-glucosamine 6-phosphate + H2O <=> D-Glucosamine 6-phosphate + Acetate (R02059, EC 3.5.1.25). Catalysed by N-acetylglucosamine-6-phosphate deacetylase: CPM_1632.
  N-Acetyl-D-glucosamine 6-phosphate <=> N-Acetylmuramic acid 6-phosphate. (R)-Lactate + N-Acetyl-D-glucosamine 6-phosphate <=> N-Acetylmuramic acid 6-phosphate + H2O (R08555, EC 4.2.1.126). Catalysed by N-acetylmuramic acid 6-phosphate etherase: CPM_1633.
  3-(Methylthio)propanoate <=> 1,2-Dihydroxy-5-(methylthio)pent-1-en-3-one. 1,2-Dihydroxy-5-(methylthio)pent-1-en-3-one + Oxygen <=> 3-(Methylthio)propanoate + Formate + CO (R07363, EC 1.13.11.53). Catalysed by 1,2-dihydroxy-3-keto-5-methylthiopentene dioxygenase: CPM_1787.
  D-Glucose 6-phosphate <=> D-Glucose. ATP + D-Glucose <=> ADP + D-Glucose 6-phosphate (R00299, EC 2.7.1.2). Catalysed by glucokinase: CPM_0583.
  D-Glucose 6-phosphate <=> D-Fructose 6-phosphate (R00771, EC 5.3.1.9). Catalysed by glucose/mannose-6-phosphate isomerase: CPM_0635.
  Lactosylceramide <=> Glucosylceramide. Lactosylceramide + H2O <=> Glucosylceramide + D-Galactose (R03355, EC 3.2.1.23). Catalysed by beta-galactosidase: CPM_0129, CPM_0938, CPM_1620.
  Glutathione <=> Cys-Gly. Glutathione + H2O <=> Cys-Gly + L-Glutamate (R00494, EC 3.4.19.13). Catalysed by gamma-glutamyltranspeptidase / glutathione hydrolase: CPM_0731.
  Glutathione <=> (5-L-Glutamyl)-L-amino acid. Glutathione + L-Amino acid <=> Cys-Gly + (5-L-Glutamyl)-L-amino acid (R01262, EC 2.3.2.2). Catalysed by gamma-glutamyltranspeptidase / glutathione hydrolase: CPM_0731.
  R-S-Glutathione <=> R-S-Cysteinylglycine. R-S-Glutathione + H2O <=> R-S-Cysteinylglycine + L-Glutamate (R03916, EC 2.3.2.2). Catalysed by gamma-glutamyltranspeptidase / glutathione hydrolase: CPM_0731.
  L-Asparagine <=> L-Aspartate. L-Asparagine + H2O <=> L-Aspartate + Ammonia (R00485, EC 3.5.1.1). Catalysed by L-asparaginase / beta-aspartyl-peptidase: CPM_0155.
  L-Asparagine <=> L-Aspartate. ATP + L-Aspartate + L-Glutamine + H2O <=> AMP + Diphosphate + L-Asparagine + L-Glutamate (R00578, EC 6.3.5.4). Catalysed by asparagine synthase (glutamine-hydrolysing): CPM_1406.
  ITP <=> IDP. ITP + H2O <=> IDP + Orthophosphate (R00719, EC 3.6.1.73). Catalysed by inosine/xanthosine triphosphatase: CPM_0503.
  ITP <=> IMP. ITP + H2O <=> IMP + Diphosphate (R00720, EC 3.6.1.66). Catalysed by XTP/dITP diphosphohydrolase: CPM_1670.
  ITP <=> IDP. ATP + IDP <=> ADP + ITP (R00722, EC 2.7.4.6). Catalysed by nucleoside-diphosphate kinase: CPM_1341.
  Ethanol <=> Acetaldehyde. Ethanol + NADP+ <=> Acetaldehyde + NADPH + H+ (R00746, EC 1.1.1.2). Catalysed by alcohol dehydrogenase (NADP+): CPM_0895.
  Ethanol <=> Acetaldehyde. Ethanol + NAD+ <=> Acetaldehyde + NADH + H+ (R00754, EC 1.1.1.1). Catalysed by alcohol dehydrogenase, propanol-preferring: CPM_1208.
  P1,P4-Bis(5'-uridyl) tetraphosphate <=> UTP. P1,P4-Bis(5'-uridyl) tetraphosphate + H2O <=> UTP + UMP (R00969, EC 3.6.1.17). Catalysed by bis(5'-nucleosidyl)-tetraphosphatase: CPM_0431.
  Dolichyl phosphate D-mannose <=> GDP-mannose + Dolichyl phosphate. GDP-mannose + Dolichyl phosphate <=> GDP + Dolichyl phosphate D-mannose (R01009, EC 2.4.1.83). Catalysed by dolichol-phosphate mannosyltransferase: CPM_1125.
  P1,P4-Bis(5'-guanosyl) tetraphosphate <=> GTP. P1,P4-Bis(5'-guanosyl) tetraphosphate + H2O <=> GTP + GMP (R01232, EC 3.6.1.17). Catalysed by bis(5'-nucleosidyl)-tetraphosphatase: CPM_0431.
  2-Oxosuccinamate <=> Oxaloacetate. 2-Oxosuccinamate + H2O <=> Oxaloacetate + Ammonia (R00348, EC 3.5.1.3). Catalysed by omega-amidase: CPM_0521.
  Cob(I)alamin <=> Cobamide coenzyme. ATP + Cob(I)alamin <=> Triphosphate + Cobamide coenzyme (R01492, EC 2.5.1.17). Catalysed by cob(I)alamin adenosyltransferase: CPM_1878.
  (R)-S-Lactoylglutathione <=> (R)-Lactate. (R)-S-Lactoylglutathione + H2O <=> Glutathione + (R)-Lactate (R01736, EC 3.1.2.6). Catalysed by hydroxyacylglutathione hydrolase: CPM_0175, CPM_0285, CPM_1459.
  O-Acetyl-L-homoserine <=> L-Homocysteine. O-Acetyl-L-homoserine + Thiosulfate + Thioredoxin + H+ <=> L-Homocysteine + Sulfite + Thioredoxin disulfide + Acetate (R02026). Catalysed by cystathionine gamma-synthase: CPM_0168, CPM_0697.
  Nicotinamide D-ribonucleotide <=> NAD+. ATP + Nicotinamide D-ribonucleotide <=> Diphosphate + NAD+ (R00137, EC 2.7.7.1). Catalysed by nicotinamide-nucleotide adenylyltransferase: CPM_0811.
  (R)-S-Lactoylglutathione <=> Methylglyoxal. (R)-S-Lactoylglutathione <=> Glutathione + Methylglyoxal (R02530, EC 4.4.1.5). Catalysed by lactoylglutathione lyase: CPM_0323.
  beta-D-Fructose 6-phosphate <=> alpha-D-Glucose 6-phosphate. alpha-D-Glucose 6-phosphate <=> beta-D-Fructose 6-phosphate (R02740, EC 5.3.1.9). Catalysed by glucose/mannose-6-phosphate isomerase: CPM_0635.
  3-Oxoacyl-[acyl-carrier protein] <=> (3R)-3-Hydroxyacyl-[acyl-carrier protein]. (3R)-3-Hydroxyacyl-[acyl-carrier protein] + NADP+ <=> 3-Oxoacyl-[acyl-carrier protein] + NADPH + H+ (R02767, EC 1.1.1.100). Catalysed by 3-oxoacyl-[acyl-carrier protein] reductase: CPM_0324, CPM_1227.
  P1,P4-Bis(5'-xanthosyl) tetraphosphate <=> XTP. P1,P4-Bis(5'-xanthosyl) tetraphosphate + H2O <=> XTP + Xanthosine 5'-phosphate (R02805, EC 3.6.1.17). Catalysed by bis(5'-nucleosidyl)-tetraphosphatase: CPM_0431.
  XTP <=> Xanthosine 5'-phosphate. XTP + H2O <=> Xanthosine 5'-phosphate + Diphosphate (R02720, EC 3.6.1.66). Catalysed by XTP/dITP diphosphohydrolase: CPM_1670.
  Pantetheine <=> Pantetheine 4'-phosphate. ATP + Pantetheine <=> ADP + Pantetheine 4'-phosphate (R02971, EC 2.7.1.33). Catalysed by type I pantothenate kinase: CPM_1817.
  O-Acetyl-L-homoserine <=> L-Cystathionine. O-Acetyl-L-homoserine + L-Cysteine <=> L-Cystathionine + Acetate (R03217, EC 2.5.1.48). Catalysed by cystathionine gamma-synthase: CPM_0168, CPM_0697.
  Carbamate <=> Carbamoyl phosphate. ATP + Carbamate <=> ADP + Carbamoyl phosphate (R01395, EC 2.7.2.2, 6.3.5.5). Catalysed by carbamate kinase: CPM_1714; carbamoyl-phosphate synthase large subunit: CPM_0294; carbamoyl-phosphate synthase small subunit: CPM_0293.
  L-Selenocysteine <=> L-Alanine + Hydrogen selenide. L-Selenocysteine + Reduced acceptor <=> Hydrogen selenide + L-Alanine + Acceptor (R03599, EC 4.4.1.16). Catalysed by cysteine desulfurase / selenocysteine lyase: CPM_0643.
  Glutaminyl-tRNA <=> L-Glutamyl-tRNA(Gln). Glutaminyl-tRNA + L-Glutamate + Orthophosphate + ADP <=> L-Glutamyl-tRNA(Gln) + L-Glutamine + ATP + H2O (R03905, EC 6.3.5.7). Catalysed by aspartyl-tRNA(Asn)/glutamyl-tRNA(Gln) amidotransferase subunit A: CPM_1660; glutamyl-tRNA(Gln) amidotransferase subunit E: CPM_1709; glutamyl-tRNA(Gln) amidotransferase subunit D: CPM_1710.
  L-Selenocysteine <=> L-Selenocystathionine. O-Phosphorylhomoserine + L-Selenocysteine <=> L-Selenocystathionine + Orthophosphate (R04944, EC 2.5.1.48). Catalysed by cystathionine gamma-synthase: CPM_0168, CPM_0697.
  Selenohomocysteine <=> L-Selenomethionine. Selenohomocysteine + 5-Methyltetrahydropteroyltri-L-glutamate <=> L-Selenomethionine + Tetrahydropteroyltri-L-glutamate (R09365, EC 2.1.1.14). Catalysed by 5-methyltetrahydropteroyltriglutamate--homocysteine methyltransferase: CPM_1495, CPM_1926, CPM_1927.
  L-Selenomethionine <=> Selenomethionyl-tRNA(Met). ATP + L-Selenomethionine + tRNA(Met) <=> AMP + Diphosphate + Selenomethionyl-tRNA(Met) (R04773, EC 6.1.1.10). Catalysed by methionyl-tRNA synthetase: CPM_0184.
  L-Selenocysteine <=> L-Selenocystathionine. O-Succinyl-L-homoserine + L-Selenocysteine <=> L-Selenocystathionine + Succinate (R04946, EC 2.5.1.48). Catalysed by cystathionine gamma-synthase: CPM_0168, CPM_0697.
  trans-3-Chloroallyl aldehyde <=> trans-3-Chloro-2-propene-1-ol. trans-3-Chloro-2-propene-1-ol + NAD+ <=> trans-3-Chloroallyl aldehyde + NADH + H+ (R05233, EC 1.1.1.1). Catalysed by alcohol dehydrogenase, propanol-preferring: CPM_1208.
  cis-3-Chloroallyl aldehyde <=> cis-3-Chloro-2-propene-1-ol. cis-3-Chloro-2-propene-1-ol + NAD+ <=> cis-3-Chloroallyl aldehyde + NADH + H+ (R05234, EC 1.1.1.1). Catalysed by alcohol dehydrogenase, propanol-preferring: CPM_1208.
  2-Chloromaleylacetate <=> 2-Maleylacetate. 2-Chloromaleylacetate + NADH <=> 2-Maleylacetate + NAD+ + Cl- (R05355, EC 1.3.1.32). Catalysed by maleylacetate reductase: CPM_0796.
  cis-2-Chloro-4-carboxymethylenebut-2-en-1,4-olide <=> 2-Chloromaleylacetate. cis-2-Chloro-4-carboxymethylenebut-2-en-1,4-olide + H2O <=> 2-Chloromaleylacetate (R05511, EC 3.1.1.45). Catalysed by carboxymethylenebutenolidase: CPM_1355.
  4-Fluoromuconolactone <=> 2-Maleylacetate. 4-Fluoromuconolactone + H2O <=> 2-Maleylacetate + Hydrofluoric acid (R08121, EC 3.1.1.45). Catalysed by carboxymethylenebutenolidase: CPM_1355.
  (S)-2-Aminobutanoate <=> 2-Oxobutanoate. (S)-2-Aminobutanoate + 2-Oxoglutarate <=> 2-Oxobutanoate + L-Glutamate (R10991, EC 2.6.1.42). Catalysed by branched-chain amino acid aminotransferase: CPM_1869.

[Other genes on the map]
  CPM_0095: H(+)-transporting P-type ATPase [K01535; EC 7.1.2.1]
  CPM_0041: A-type Na(+),H(+)-transporting-ATP synthase subunit H [K02107]
  CPM_0038: A-type Na(+),H(+)-transporting-ATP synthase subunit [K02117; EC 7.1.2.2, 7.2.2.1]
  CPM_0039: A-type Na(+),H(+)-transporting-ATP synthase subunit [K02118]
  CPM_0036: A-type Na(+),H(+)-transporting-ATP synthase subunit [K02119]
  CPM_0040: A-type Na(+),H(+)-transporting-ATP synthase subunit [K02120]
  CPM_0035: A-type Na(+),H(+)-transporting-ATP synthase subunit E [K02121]
  CPM_0042: A-type Na(+),H(+)-transporting-ATP synthase subunit I [K02123]
  CPM_0034: A-type Na(+),H(+)-transporting-ATP synthase subunit K [K02124]
  CPM_1311: heme/copper-type cytochrome/quinol oxidase subunit I [K02274; EC 7.1.1.9]
  CPM_1312: cytochrome c oxidase subunit II [K02275; EC 7.1.1.9]
  CPM_1657: D-alanyl-D-alanine carboxypeptidase [K07259; EC 3.4.16.4, 3.4.21.-]

[Modules complete in this genome]
  Tryptophan biosynthesis, chorismate => tryptophan (M00023)
  GABA (gamma-Aminobutyrate) shunt (M00027)
  C10-C20 isoprenoid biosynthesis, bacteria (M00364)
  C10-C20 isoprenoid biosynthesis, archaea (M00365)
  Lysine biosynthesis, mediated by LysW, 2-aminoadipate => lysine (M00031)
  De novo purine biosynthesis, PRPP + glutamine => IMP (M00048)
  Adenine ribonucleotide biosynthesis, IMP => ADP,ATP (M00049)
  De novo pyrimidine biosynthesis, glutamine (+ PRPP) => UMP (M00051)
  Pyrimidine ribonucleotide biosynthesis, UMP => UDP/UTP,CDP/CTP (M00052)
  beta-Oxidation, acyl-CoA synthesis (M00086)
  Polyamine biosynthesis, arginine => agmatine => putrescine => spermidine (M00133)
  C1-unit interconversion, prokaryotes (M00140)
  Histidine degradation, histidine => N-formiminoglutamate => glutamate (M00045)
  Citrate cycle, first carbon oxidation, oxaloacetate => 2-oxoglutarate (M00010)
  Glycolysis, core module involving three-carbon compounds (M00002)
  Gluconeogenesis, oxaloacetate => fructose-6P (M00003)
  PRPP biosynthesis, ribose-5P => PRPP (M00005)
  Pentose phosphate pathway, non-oxidative phase, fructose-6P => ribose-5P (M00007)
  Threonine biosynthesis, aspartate => homoserine => threonine (M00018)
  Glycine cleavage system (M00621)
  Pyruvate oxidation, pyruvate => acetyl-CoA (M00307)
  C5 isoprenoid biosynthesis, mevalonate pathway, archaea (M00849)
  Arginine biosynthesis, ornithine => arginine (M00844)
  dTDP-L-Rha biosynthesis, Glc-1P => dTDP-L-Rha (M00793)
  Lipoic acid biosynthesis, plants and bacteria, octanoyl-ACP => dihydrolipoyl-E2/H (M00881)
  Proline degradation, proline => glutamate (M00970)
  Pyridoxal phosphate biosynthesis, R5P + glyceraldehyde-3P + glutamine => pyridoxal-P (M00916)
  GDP-Man biosynthesis, Fru-6P => GDP-Man (M01000)
  Sulfur reduction, sulfur => sulfide (M00986)

[Related pathways]
  Glycolysis / Gluconeogenesis; Citrate cycle (TCA cycle); Pentose phosphate pathway; Fructose and mannose metabolism; Galactose metabolism; Fatty acid biosynthesis; Fatty acid degradation; Ubiquinone and other terpenoid-quinone biosynthesis; Oxidative phosphorylation; Arginine biosynthesis; Purine metabolism; Pyrimidine metabolism; Alanine, aspartate and glutamate metabolism; Glycine, serine and threonine metabolism; Monobactam biosynthesis; Cysteine and methionine metabolism; Valine, leucine and isoleucine degradation; Valine, leucine and isoleucine biosynthesis; Lysine biosynthesis; Lysine degradation; Arginine and proline metabolism; Histidine metabolism; Tyrosine metabolism; Phenylalanine metabolism; Chlorocyclohexane and chlorobenzene degradation; Benzoate degradation; Fluorobenzoate degradation; Tryptophan metabolism; Phenylalanine, tyrosine and tryptophan biosynthesis; beta-Alanine metabolism; Taurine and hypotaurine metabolism; Selenocompound metabolism; Cyanoamino acid metabolism; D-Amino acid metabolism; Glutathione metabolism; Starch and sucrose metabolism; Other glycan degradation; Amino sugar and nucleotide sugar metabolism; Streptomycin biosynthesis; Polyketide sugar unit biosynthesis; Acarbose and validamycin biosynthesis; Glycerolipid metabolism; Inositol phosphate metabolism; Glycerophospholipid metabolism; alpha-Linolenic acid metabolism; Sphingolipid metabolism; Pyruvate metabolism; Toluene degradation; Chloroalkane and chloroalkene degradation; Naphthalene degradation; Glyoxylate and dicarboxylate metabolism; Propanoate metabolism; Styrene degradation; Butanoate metabolism; C5-Branched dibasic acid metabolism; One carbon pool by folate; Methane metabolism; Carbon fixation by Calvin cycle; Other carbon fixation pathways; Thiamine metabolism; Riboflavin metabolism; Vitamin B6 metabolism; Nicotinate and nicotinamide metabolism; Pantothenate and CoA biosynthesis; Biotin metabolism; Lipoic acid metabolism; Folate biosynthesis; Porphyrin metabolism; Terpenoid backbone biosynthesis; Carotenoid biosynthesis; Pinene, camphor and geraniol degradation; Nitrogen metabolism; Sulfur metabolism
